AGORA2 Bradyrhizobium yuanmingense CCBAU 25021: genome-scale metabolic model of Bradyrhizobium yuanmingense CCBAU 25021 (version 2.01)
AGORA2 reconstructs the metabolism of human-associated microbes: drafts from KBase/ModelSEED refined with the DEMETER pipeline (Heinken et al. 2023, PMID 36658342).

The model has 1395 reactions, 1272 metabolites and 984 genes. Metabolites by compartment: cytosol 1052, extracellular space 110, periplasm 110.

Subsystems (reactions, genes):
- Transport, periplasmatic: 224, 0
- Fatty acid synthesis: 157, 78
- Glycerophospholipid metabolism: 120, 17
- Exchange/demand reaction: 118, 106
- Nucleotide interconversion: 37, 64
- Valine, leucine, and isoleucine metabolism: 34, 53
- Cell wall biosynthesis: 33, 26
- Vitamin B12 metabolism: 30, 21
- Lipopolysaccharide biosynthesis: 30, 12
- Pentose phosphate pathway: 28, 40
- Glycolysis/gluconeogenesis: 27, 39
- Arginine and proline metabolism: 26, 36
- Reactions with no subsystem: 25, 24
- Glyoxylate and dicarboxylate metabolism: 20, 27
- Glycine, serine, alanine, and threonine metabolism: 20, 33
- Folate metabolism: 20, 14
- Citric acid cycle: 19, 21
- Methionine and cysteine metabolism: 19, 24
- Ubiquinone and other terpenoid-quinone biosynthesis: 18, 6
- Peptide metabolism: 18, 3
- Histidine metabolism: 17, 25
- Terpenoid backbone biosynthesis: 17, 10
- Pyruvate metabolism: 16, 28
- Phenylalanine metabolism: 15, 16
- NAD metabolism: 14, 14
- Tyrosine metabolism: 13, 17
- Starch and sucrose metabolism: 13, 10
- Vitamin B6 metabolism: 12, 10
- Tryptophan metabolism: 11, 19
- Purine synthesis: 11, 13
- Butanoate metabolism: 10, 31
- Aminosugar metabolism: 10, 22
- Alanine and aspartate metabolism: 10, 16
- Vitamin B2 metabolism: 10, 8
- Pentose and glucuronate interconversions: 9, 9
- Fatty acid oxidation: 9, 17
- CoA synthesis: 9, 10
- Thiamine metabolism: 9, 11
- Pyrimidine synthesis: 9, 14
- Fructose and mannose metabolism: 9, 12
- Glutathione metabolism: 8, 13
- Propanoate metabolism: 8, 38
- Urea cycle: 8, 9
- Heme synthesis: 8, 8
- Pyrimidine catabolism: 8, 9
- Glutamate metabolism: 7, 13
- Sulfur metabolism: 7, 18
- Lysine metabolism: 7, 7
- Benzoate degradation: 6, 15
- Nitrogen metabolism: 6, 6
- Ascorbate and aldarate metabolism: 5, 4
- Purine catabolism: 5, 12
- Inositol phosphate metabolism: 5, 4
- Unassigned: 5, 6
- Beta-alanine metabolism: 4, 6
- Biotin metabolism: 4, 5
- Galactose metabolism: 4, 13
- Naphthalene degradation: 4, 3
- Nucleotide salvage pathway: 3, 4
- Cholesterol metabolism: 3, 3
- Others: 3, 5
- Polycyclic aromatic hydrocarbon degradation: 2, 2
- Aminobenzoate degradation: 2, 4
- Transport, extracellular: 2, 2
- Nucleotide sugar metabolism: 2, 6
- Tetrahydrobiopterin metabolism: 2, 3
- Drug metabolism: 2, 0
- ROS detoxification: 2, 5
- Carbon fixation pathways in prokaryotes: 1, 18
- tRNA Charging: 1, 1
- Miscellaneous: 1, 3
- Biosynthesis of siderophore group nonribosomal peptides: 1, 3
- Oxidative phosphorylation: 1, 2
- Carbon fixation in photosynthetic organisms: 1, 2
- Bile acid synthesis: 1, 0